AGORA2 Staphylococcus epidermidis BVS058A4: Vitamin B12 metabolism
Organism: Staphylococcus epidermidis BVS058A4
11 reactions and 7 genes.

1. Cobinamide adenyltransferase (CBIAT), EC 2.5.1.17
   ATP + Cobinamide + H+ ⇌ Adenosyl cobinamide + triphosphate(5-)  (cytosol)
   MetaNetX MNXR81868

2. Adenosyl cobinamide kinase (ADOCBIK), EC 2.7.1.156
   Adenosyl cobinamide + ATP → Adenosyl cobinamide phosphate + ADP + H+  (cytosol)
   Genes: WP_002477115.1 or HMPREF9281_RS05580
   MetaNetX MNXR81559

3. Adenosyl cobinamide phosphate guanyltransferase (ACBIPGT), EC 2.7.1.156
   Adenosyl cobinamide phosphate + GTP + H+ → Adenosine-GDP-cobinamide + Diphosphate  (cytosol)
   MetaNetX MNXR356

4. Adenosylcobalamin 5-phosphate synthase (ADOCBLS), EC 3.1.3.73
   Adenosine-GDP-cobinamide + N1-(alpha-D-ribosyl)-5,6-dimethylbenzimidazole → Adenosylcobalamin + GMP + H+  (cytosol)
   MetaNetX MNXR81563

5. Adenosyl cobinamide kinase (GTP) (ADOCBIK2), EC 2.7.1.156
   Adenosyl cobinamide + GTP → Adenosyl cobinamide phosphate + GDP + H+  (cytosol)
   Genes: HMPREF9281_RS05580 or WP_002477115.1
   MetaNetX MNXR85460

6. Oxygen Independent coproporphyrinogen-III oxidase (CPPPGO2), EC 1.3.99.22
   2 S-Adenosyl-L-methionine + Coproporphyrinogen III → 2 CO2 + 2 5-Deoxyadenosine + 2 L-methionine + Protoporphyrinogen IX  (cytosol)
   MetaNetX MNXR1273

7. alpha-ribazole 5-phosphate phosphatase (RZ5PP), EC 3.1.3.-
   N1-(5-Phospho-alpha-D-ribosyl)-5,6-dimethylbenzimidazole + H2O → phosphate + N1-(alpha-D-ribosyl)-5,6-dimethylbenzimidazole  (cytosol)
   MetaNetX MNXR4671

8. S adenosyl L methionine uroporphyrinogen III C methyltransferase (UPP3MT3)
   S-Adenosyl-L-methionine + Uroporphyrinogen III ⇌ S-Adenosyl-L-homocysteine + H+ + Precorrin 1  (cytosol)
   Genes: HMPREF9281_RS05135 or HMPREF9281_RS05845
   MetaNetX MNXR5475

9. S adenosyl L methionine precorrin 1 C methyltransferase (P1CM)
   S-Adenosyl-L-methionine + Precorrin 1 ⇌ S-Adenosyl-L-homocysteine + dihydrosirohydrochlorin  (cytosol)
   Genes: HMPREF9281_RS05845 or HMPREF9281_RS05135
   MetaNetX MNXR6043

10. sirohydrochlorin dehydrogenase (NAD) (SHCHD2), EC 1.3.1.76, 2.1.1.107
   dihydrosirohydrochlorin + NAD+ → H+ + NADH + sirohydrochlorin  (cytosol)
   Genes: 883130.3.1226_2.peg or 883130.3.1367_1.peg or 883130.3.1368_2.peg
   MetaNetX MNXR69898

11. sirohydrochlorin ferrochelatase (SHCHF), EC 2.1.1.107, 1.3.1.76, 4.99.1.4
   Fe2+ + sirohydrochlorin → 3 H+ + Siroheme  (cytosol)
   MetaNetX MNXR69900

Genes: WP_002477115.1, HMPREF9281_RS05580, HMPREF9281_RS05845, HMPREF9281_RS05135, 883130.3.1226_2.peg, 883130.3.1367_1.peg, 883130.3.1368_2.peg